AGORA2 Streptococcus pneumoniae GA49447: Purine synthesis
Organism: Streptococcus pneumoniae GA49447
11 reactions and 11 genes.

reaction | equation | compartment | EC | gene rule | PMID
ADSL1r: adenylsuccinate lyase | N6-(1,2-Dicarboxyethyl)-AMP <=> AMP + Fumarate | cytosol | 4.3.2.2 | SPAR113_RS04130 | -
ADSL2r: adenylosuccinate lyase | (S)-2-[5-Amino-1-(5-phospho-D-ribosyl)imidazole-4-carboxamido]succinate <=> 5-Amino-1-(5-Phospho-D-ribosyl)imidazole-4-carboxamide + Fumarate | cytosol | 4.3.2.2 | SPAR113_RS04130 | -
AICART: Phosphoribosylaminoimidazolecarboxamide Formyltransferase | 10-Formyltetrahydrofolate + 5-Amino-1-(5-Phospho-D-ribosyl)imidazole-4-carboxamide <=> 5-Formamido-1-(5-phospho-D-ribosyl)imidazole-4-carboxamide + 5,6,7,8-Tetrahydrofolate | cytosol | 2.1.2.3 | 760854.3.93_12.peg or 760854.3.94_12.peg | -
IMPC: IMP Cyclohydrolase | H2O + IMP <=> 5-Formamido-1-(5-phospho-D-ribosyl)imidazole-4-carboxamide | cytosol | 2.1.2.3, 3.5.4.10 | 760854.3.93_12.peg or 760854.3.94_12.peg | -
GLUPRT: Glutamine Phosphoribosyldiphosphate Amidotransferase | L-glutamine + H2O + 5-Phospho-alpha-D-ribose 1-diphosphate => L-glutamate + Diphosphate + 5-Phospho-beta-D-ribosylamine | cytosol | 2.4.2.14 | 760854.3.89.peg | -
PRAGS: phosphoribosylglycinamide synthetase | ATP + Glycine + 5-Phospho-beta-D-ribosylamine => ADP + N1-(5-Phospho-D-ribosyl)glycinamide + H+ + phosphate | cytosol | 6.3.4.13 | 760854.3.95.peg | -
GARFTi: phosphoribosylglycinamide formyltransferase, irreversible | 10-Formyltetrahydrofolate + N1-(5-Phospho-D-ribosyl)glycinamide => N2-Formyl-N1-(5-phospho-D-ribosyl)glycinamide + H+ + 5,6,7,8-Tetrahydrofolate | cytosol | 2.1.2.2 | 760854.3.91_3.peg | -
PRFGS: Phosphoribosylformylglycinamidine Synthase | ATP + N2-Formyl-N1-(5-phospho-D-ribosyl)glycinamide + L-glutamine + H2O => ADP + 2-(Formamido)-N1-(5-phospho-D-ribosyl)acetamidine + L-glutamate + H+ + phosphate | cytosol | 6.3.5.3 | 760854.3.88_5_6.peg or 760854.3.88_5_6.peg | -
PRAIS: phosphoribosylaminoimidazole synthase | ATP + 2-(Formamido)-N1-(5-phospho-D-ribosyl)acetamidine => ADP + 5-amino-1-(5-phospho-D-ribosyl)imidazole + 2 H+ + phosphate | cytosol | 6.3.3.1 | 760854.3.90_8.peg | -
AIRC4: Phosphoribosylaminoimidazole carboxylase | 5-amino-1-(5-phospho-D-ribosyl)imidazole + ATP + Bicarbonate => 5-amino-1-(5-phospho-D-ribosyl)imidazole-4-carboxylate + ADP + H+ + phosphate | cytosol | 4.1.1.21 | 760854.3.98_9.peg | -
PRASCSi: phosphoribosylaminoimidazolesuccinocarboxamide synthase | 5-amino-1-(5-phospho-D-ribosyl)imidazole-4-carboxylate + L-aspartate + ATP => (S)-2-[5-Amino-1-(5-phospho-D-ribosyl)imidazole-4-carboxamido]succinate + ADP + H+ + phosphate | cytosol | 6.3.2.6 | 760854.3.86_10.peg or 760854.3.87_10.peg | -

Genes: SPAR113_RS04130, 760854.3.93_12.peg, 760854.3.94_12.peg, 760854.3.98_9.peg, 760854.3.91_3.peg, 760854.3.89.peg, 760854.3.95.peg, 760854.3.90_8.peg, 760854.3.86_10.peg, 760854.3.87_10.peg, 760854.3.88_5_6.peg